Reactions with no subsystem in Escherichia coli (genome 562.61496) (part 1 of 4)
Subsystem of BiGGr 562_61496, a genome-scale metabolic model of Escherichia coli (genome 562.61496). It holds 584 reactions and 261 genes.

1. Glycogen synthase (ADPGlc)
   ADP alpha-D-glucoside(2-) → ADP(3-) + Glycogen + hydron  (cytosol)
   Genes: BKNJDOOD_00735

2. Glycogen phosphorylase
   Glycogen + hydrogenphosphate → D-glucopyranose 1-phosphate(2-)  (cytosol)
   Genes: BKNJDOOD_00736 or BKNJDOOD_00756

3. Maltodextrin phosphorylase (maltoheptaose)
   Maltoheptaose + hydrogenphosphate ⇌ D-glucopyranose 1-phosphate(2-) + Maltohexaose  (cytosol)
   Genes: BKNJDOOD_00756

4. Maltodextrin phosphorylase (maltohexaose)
   Maltohexaose + hydrogenphosphate ⇌ D-glucopyranose 1-phosphate(2-) + Maltopentaose  (cytosol)
   Genes: BKNJDOOD_00756

5. Maltodextrin glucosidase (maltopentaose)
   water + Maltopentaose → D-glucopyranose + Maltotetraose  (cytosol)
   Genes: BKNJDOOD_04450

6. Maltodextrin glucosidase (maltotetraose)
   water + Maltotetraose → D-glucopyranose + Maltotriose  (cytosol)
   Genes: BKNJDOOD_04450

7. Maltodextrin glucosidase (maltotriose)
   water + Maltotriose → D-glucopyranose + maltose  (cytosol)
   Genes: BKNJDOOD_04450

8. Amylomaltase (maltopentaose)
   maltose + Maltopentaose → D-glucopyranose + Maltohexaose  (cytosol)
   Genes: BKNJDOOD_00757

9. Maltodextrin glucosidase (maltohexaose)
   water + Maltohexaose → D-glucopyranose + Maltopentaose  (cytosol)
   Genes: BKNJDOOD_04450

10. Maltodextrin phosphorylase (maltopentaose)
   Maltopentaose + hydrogenphosphate ⇌ D-glucopyranose 1-phosphate(2-) + Maltotetraose  (cytosol)
   Genes: BKNJDOOD_00756

11. Amylomaltase (maltotetraose)
   maltose + Maltotetraose → D-glucopyranose + Maltopentaose  (cytosol)
   Genes: BKNJDOOD_00757

12. Amylomaltase (maltohexaose)
   maltose + Maltohexaose → D-glucopyranose + Maltoheptaose  (cytosol)
   Genes: BKNJDOOD_00757

13. Maltodextrin glucosidase (maltoheptaose)
   water + Maltoheptaose → D-glucopyranose + Maltohexaose  (cytosol)
   Genes: BKNJDOOD_04450

14. Amylomaltase (maltotriose)
   maltose + Maltotriose → D-glucopyranose + Maltotetraose  (cytosol)
   Genes: BKNJDOOD_00757

15. 1,4-alpha-glucan branching enzyme (glycogen -> bglycogen)
   Glycogen → Branching glycogen  (cytosol)
   Genes: BKNJDOOD_00732

16. Glycogen phosphorylase
   Branching glycogen + hydrogenphosphate → D-glucopyranose 1-phosphate(2-)  (cytosol)
   Genes: BKNJDOOD_00756 or BKNJDOOD_00736

17. 1,4-alpha-glucan branching enzyme (glycogen -> bglycogen)
   Branching glycogen → Glycogen  (cytosol)
   Genes: BKNJDOOD_00733

18. Biomass reaction
   0.000223 (6R)-10-formyltetrahydrofolate(2-) [cytosol] + 0.000223 2-demethylmenaquinol-8 [cytosol] + 2.5e-05 di-mu-sulfido-diiron(2+) [cytosol] + 0.000248 tetra-mu3-sulfido-tetrairon(2+) [cytosol] + 0.000223 5-Methyltetrahydrofolate [cytosol] + 0.000279 acetyl-CoA(4-) [cytosol] + 0.000223 cobamamide [cytosol] + 0.499149 L-alanine [cytosol] + 0.000223 (S)-S-adenosyl-L-methionine [cytosol] + 0.28742 L-argininium(1+) [cytosol] + 0.234232 L-asparagine [cytosol] + 0.234232 L-aspartate(1-) [cytosol] + 75.5522 ATP(4-) [cytosol] + 2e-06 biotinate [cytosol] + 0.004952 calcium(2+) [cytosol] + 0.000223 chorismate(2-) [cytosol] + 0.004952 chloride [cytosol] + 0.002944 Cardiolipin (tetrahexadecanoyl, n-C16:0) [periplasm] + 0.00229 Cardiolipin (tetrahexadec-9-enoyl, n-C16:1) [periplasm] + 0.00118 Cardiolipin (tetraoctadec-11-enoyl, n-C18:1) [periplasm] + 0.000168 coenzyme A(4-) [cytosol] + 2.4e-05 cobalt(2+) [cytosol] + 0.008151 Core oligosaccharide lipid A [extracellular space] + 0.129799 CTP(4-) [cytosol] + 0.000674 copper(2+) [cytosol] + 0.088988 L-cysteine zwitterion [cytosol] + 0.024805 dATP(4-) [cytosol] + 0.025612 dCTP(4-) [cytosol] + 0.025612 dGTP(4-) [cytosol] + 0.024805 dTTP(4-) [cytosol] + 0.000223 enterobactin [cytosol] + 0.000223 Flavin adenine dinucleotide oxidized [cytosol] + 0.006388 iron(2+) [cytosol] + 0.007428 iron(3+) [cytosol] + 0.255712 L-glutamine [cytosol] + 0.255712 L-glutamate(1-) [cytosol] + 0.595297 glycine [cytosol] + 0.154187 Glycogen [cytosol] + 0.000223 glutathionate(1-) [cytosol] + 0.209121 GTP(4-) [cytosol] + 70.0288 water [cytosol] + 0.000223 ferroheme o(2-) [cytosol] + 0.092056 L-histidine zwitterion [cytosol] + 0.282306 L-isoleucine zwitterion [cytosol] + 0.18569 potassium(1+) [cytosol] + 0.437778 L-leucine zwitterion [cytosol] + 3e-06 Lipoate (protein bound) [cytosol] + 0.333448 L-lysinium(1+) [cytosol] + 3.1e-05 malonyl-CoA(5-) [cytosol] + 0.149336 L-methionine [cytosol] + 0.008253 magnesium(2+) [cytosol] + 0.000223 (6R)-5,10-methylenetetrahydrofolate(2-) [cytosol] + 0.000658 manganese(2+) [cytosol] + 7e-06 molybdate [cytosol] + 7e-06 Molybdopterin cytosine dinucleotide [cytosol] + 7e-06 Molybdopterin guanine dinucleotide [cytosol] + 0.000223 menaquinol-8 [cytosol] + 0.001345 Two linked disacharide tripeptide murein units (uncrosslinked, middle of chain) [periplasm] + 0.000605 Two disacharide linked murein units, tripeptide crosslinked tetrapeptide (A2pm->D-ala) (middle of chain) [periplasm] + 0.005381 Two linked disacharide tetrapeptide murein units (uncrosslinked, middle of chain) [periplasm] + 0.005448 Two disacharide linked murein units, tetrapeptide corsslinked tetrapeptide (A2pm->D-ala) (middle of chain) [periplasm] + 0.000673 Three disacharide linked murein units (tetrapeptide crosslinked tetrapeptide (A2pm->D-ala) & tetrapeptide corsslinked tetrapeptide (A2pm->D-ala)) (middle of chain) [periplasm] + 0.001787 NAD(1-) [cytosol] + 4.5e-05 NADH(2-) [cytosol] + 0.000112 NADP(3-) [cytosol] + 0.000335 NADPH(4-) [cytosol] + 0.012379 ammonium [cytosol] + 0.000307 nickel(2+) [cytosol] + 0.044164 1,2-dihexadecanoyl-sn-glycero-3-phosphoethanolamine zwitterion [periplasm] + 0.03435 Phosphatidylethanolamine (dihexadec-9enoyl, n-C16:1) [periplasm] + 0.017704 Phosphatidylethanolamine (dioctadec-11-enoyl, n-C18:1) [periplasm] + 0.010599 Phosphatidylglycerol (dihexadecanoyl, n-C16:0) [periplasm] + 0.008244 Phosphatidylglycerol (dihexadec-9-enoyl, n-C16:1) [periplasm] + 0.004249 Phosphatidylglycerol (dioctadec-11-enoyl, n-C18:1) [periplasm] + 0.180021 L-phenylalanine zwitterion [cytosol] + 0.000223 ferroheme b(2-) [cytosol] + 0.214798 L-proline [cytosol] + 0.03327 1,4-butanediammonium [cytosol] + 0.000223 pyridoxal 5'-phosphate(2-) [cytosol] + 0.000223 ubiquinol-8 [cytosol] + 0.000223 riboflavin [cytosol] + 0.209684 L-serine [cytosol] + 0.000223 siroheme(8-) [cytosol] + 0.004126 sulfate [cytosol] + 0.006744 spermidine(3+) [cytosol] + 9.8e-05 succinyl-CoA(5-) [cytosol] + 0.000223 (6S)-5,6,7,8-tetrahydrofolate(2-) [cytosol] + 0.000223 thiamine(1+) diphosphate(3-) [cytosol] + 0.246506 L-threonine zwitterion [cytosol] + 0.055234 L-tryptophan zwitterion [cytosol] + 0.133993 L-tyrosine [cytosol] + 5.5e-05 ditrans,polycis-undecaprenyl diphosphate(3-) [cytosol] + 0.140101 UTP(4-) [cytosol] + 0.411184 L-valine zwitterion [cytosol] + 0.000324 zinc(2+) [cytosol] → 75.3772 ADP(3-) [cytosol] + 75.3772 hydron [cytosol] + 75.3732 hydrogenphosphate [cytosol] + 0.749831 diphosphate(3-) [cytosol]

19. Ribonucleoside-diphosphate reductase (ADP)
   ADP(3-) + Reduced thioredoxin → dADP(3-) + water + Oxidized thioredoxin  (cytosol)
   Genes: (BKNJDOOD_01893 and BKNJDOOD_02262 and BKNJDOOD_02261) or (BKNJDOOD_00297 and BKNJDOOD_02262 and BKNJDOOD_02261)

20. Thioredoxin reductase (NADPH)
   hydron + NADPH(4-) + Oxidized thioredoxin → NADP(3-) + Reduced thioredoxin  (cytosol)
   Genes: (BKNJDOOD_03885 and BKNJDOOD_00297) or (BKNJDOOD_01893 and BKNJDOOD_03885)

21. Ribonucleoside-diphosphate reductase (CDP)
   CDP(3-) + Reduced thioredoxin → dCDP(3-) + water + Oxidized thioredoxin  (cytosol)
   Genes: (BKNJDOOD_00297 and BKNJDOOD_02262 and BKNJDOOD_02261) or (BKNJDOOD_01893 and BKNJDOOD_02262 and BKNJDOOD_02261)

22. Ribonucleoside-diphosphate reductase (UDP)
   Reduced thioredoxin + UDP(3-) → dUDP(3-) + water + Oxidized thioredoxin  (cytosol)
   Genes: (BKNJDOOD_00297 and BKNJDOOD_02262 and BKNJDOOD_02261) or (BKNJDOOD_02262 and BKNJDOOD_02261 and BKNJDOOD_01893)

23. Phosphoadenylyl-sulfate reductase (thioredoxin)
   3'-phosphonato-5'-adenylyl sulfate(4-) + Reduced thioredoxin → 2 hydron + adenosine 3',5'-bismonophosphate(4-) + sulfite + Oxidized thioredoxin  (cytosol)
   Genes: (BKNJDOOD_01893 and BKNJDOOD_01723) or (BKNJDOOD_00297 and BKNJDOOD_01723)

24. FMN adenylyltransferase
   ATP(4-) + FMN + hydron → Flavin adenine dinucleotide oxidized + diphosphate(3-)  (cytosol)
   Genes: BKNJDOOD_04850

25. Glutamyl-tRNA reductase
   L-Glutamyl-tRNA(Glu) + hydron + NADPH(4-) → (S)-4-amino-5-oxopentanoic acid + NADP(3-) + TRNA (Glu)  (cytosol)
   Genes: BKNJDOOD_03346

26. Glutamyl-tRNA synthetase
   ATP(4-) + L-glutamate(1-) + TRNA (Glu) → adenosine 5'-monophosphate(2-) + L-Glutamyl-tRNA(Glu) + diphosphate(3-)  (cytosol)
   Genes: BKNJDOOD_02076

27. glutamate dehydrogenase (NADP)
   L-glutamate(1-) + water + NADP(3-) ⇌ 2-oxoglutarate(2-) + hydron + NADPH(4-) + ammonium  (cytosol)
   Genes: BKNJDOOD_02847 or (BKNJDOOD_00982 and BKNJDOOD_00984)

28. Beta-ketoacyl-ACP synthase
   Acetyl-ACP + hydron + Malonyl-[acyl-carrier protein] → Acyl carrier protein + Acetoacetyl-ACP + carbon dioxide  (cytosol)
   Genes: BKNJDOOD_02158 or BKNJDOOD_03542

29. Acyl-[acyl-carrier-protein] synthetase (n-C14:0)
   Acyl carrier protein + ATP(4-) + tetradecanoate → adenosine 5'-monophosphate(2-) + Myristoyl-ACP (n-C14:0ACP) + diphosphate(3-)  (cytosol)
   Genes: BKNJDOOD_03543 and BKNJDOOD_01536

30. Endotoxin Synthesis (myristoyl transferase)
   KDO(2)-lipid IV(A) with laurate + Myristoyl-ACP (n-C14:0ACP) → Acyl carrier protein + (Kdo)2-lipid A(6-) (E. coli)  (cytosol)
   Genes: BKNJDOOD_02748

31. Malonyl-CoA-ACP transacylase
   Acyl carrier protein + malonyl-CoA(5-) ⇌ coenzyme A(4-) + Malonyl-[acyl-carrier protein]  (cytosol)
   Genes: BKNJDOOD_03543 and BKNJDOOD_03545

32. Malonyl-ACP decarboxylase
   hydron + Malonyl-[acyl-carrier protein] → Acetyl-ACP + carbon dioxide  (cytosol)
   Genes: BKNJDOOD_02158

33. Acetyl-CoA ACP transacylase
   Acyl carrier protein + acetyl-CoA(4-) ⇌ Acetyl-ACP + coenzyme A(4-)  (cytosol)
   Genes: BKNJDOOD_03543 and BKNJDOOD_03547

34. Acyl-carrier protein synthase
   Apoprotein + coenzyme A(4-) → Acyl carrier protein + hydron + adenosine 3',5'-bismonophosphate(4-)  (cytosol)
   Genes: BKNJDOOD_01914 or BKNJDOOD_00679

35. Acyl-[acyl-carrier-protein] synthetase  (n-C14:1)
   Acyl carrier protein + ATP(4-) + myristoleate → adenosine 5'-monophosphate(2-) + diphosphate(3-) + Cis-tetradec-7-enoyl-[acyl-carrier protein] (n-C14:1)  (cytosol)
   Genes: BKNJDOOD_03543 and BKNJDOOD_01536

36. 3-oxoacyl-[acyl-carrier-protein] synthase (n-C16:1)
   hydron + Malonyl-[acyl-carrier protein] + Cis-tetradec-7-enoyl-[acyl-carrier protein] (n-C14:1) → 3-oxo-cis-palm-9-eoyl-[acyl-carrier protein] + Acyl carrier protein + carbon dioxide  (cytosol)
   Genes: BKNJDOOD_02158

37. 3-oxoacyl-[acyl-carrier-protein] reductase (n-C16:1)
   3-oxo-cis-palm-9-eoyl-[acyl-carrier protein] + hydron + NADPH(4-) → (R)-3-hydroxy-cis-palm-9-eoyl-[acyl-carrier protein] + NADP(3-)  (cytosol)
   Genes: BKNJDOOD_03544

38. 3-hydroxyacyl-[acyl-carrier-protein] dehydratase (n-C16:1)
   (R)-3-hydroxy-cis-palm-9-eoyl-[acyl-carrier protein] → water + Trans-3-cis-9-palmitoleoyl-[acyl-carrier protein]  (cytosol)
   Genes: BKNJDOOD_03814 or BKNJDOOD_04656

39. Enoyl-[acyl-carrier-protein] reductase (NADH) (n-C16:1)
   hydron + NADH(2-) + Trans-3-cis-9-palmitoleoyl-[acyl-carrier protein] → Cis-hexadec-9-enoyl-[acyl-carrier protein] (n-C16:1) + NAD(1-)  (cytosol)
   Genes: BKNJDOOD_03245

40. Endotoxin Synthesis (palmitoleoyl ACP)
   Cis-hexadec-9-enoyl-[acyl-carrier protein] (n-C16:1) + (KDO)2-lipid IVA(6-) → Acyl carrier protein + KDO(2)-lipid IV(A) with palmitoleoyl  (cytosol)
   Genes: BKNJDOOD_02102

41. Acyl-[acyl-carrier-protein] synthetase  (n-C16:0)
   Acyl carrier protein + ATP(4-) + hexadecanoate → adenosine 5'-monophosphate(2-) + Palmitoyl-ACP (n-C16:0ACP) + diphosphate(3-)  (cytosol)
   Genes: BKNJDOOD_03543 and BKNJDOOD_01536

42. Glycerol-3-phosphate acyltransferase (C16:0)
   sn-glycerol 3-phosphate(2-) + Palmitoyl-ACP (n-C16:0ACP) → 1-palmitoyl-sn-glycerol 3-phosphate(2-) + Acyl carrier protein  (cytosol)
   Genes: BKNJDOOD_03543 and BKNJDOOD_05458

43. 1-hexadecanoyl-sn-glycerol 3-phosphate O-acyltransferase (n-C16:0)
   1-palmitoyl-sn-glycerol 3-phosphate(2-) + Palmitoyl-ACP (n-C16:0ACP) → Acyl carrier protein + 1,2-dihexadecanoyl-sn-glycerol-3-phosphate(2-)  (cytosol)
   Genes: BKNJDOOD_01205

44. Acyl-[acyl-carrier-protein] synthetase  (n-C16:1)
   Acyl carrier protein + ATP(4-) + palmitoleate → adenosine 5'-monophosphate(2-) + Cis-hexadec-9-enoyl-[acyl-carrier protein] (n-C16:1) + diphosphate(3-)  (cytosol)
   Genes: BKNJDOOD_01536 and BKNJDOOD_03543

45. 3-oxoacyl-[acyl-carrier-protein] synthase (n-C18:1)
   hydron + Cis-hexadec-9-enoyl-[acyl-carrier protein] (n-C16:1) + Malonyl-[acyl-carrier protein] → 3-oxo-cis-vacc-11-enoyl-[acyl-carrier protein] + Acyl carrier protein + carbon dioxide  (cytosol)
   Genes: BKNJDOOD_03542

46. 3-oxoacyl-[acyl-carrier-protein] reductase (n-C18:1)
   3-oxo-cis-vacc-11-enoyl-[acyl-carrier protein] + hydron + NADPH(4-) → (R)-3-hydroxy-cis-vacc-11-enoyl-[acyl-carrier protein] + NADP(3-)  (cytosol)
   Genes: BKNJDOOD_03544

47. 3-hydroxyacyl-[acyl-carrier-protein] dehydratase (n-C18:1)
   (R)-3-hydroxy-cis-vacc-11-enoyl-[acyl-carrier protein] → water + Trans-3-cis-11-vacceoyl-[acyl-carrier protein]  (cytosol)
   Genes: BKNJDOOD_03814 or BKNJDOOD_04656

48. Enoyl-[acyl-carrier-protein] reductase (NADH) (n-C18:1)
   hydron + NADH(2-) + Trans-3-cis-11-vacceoyl-[acyl-carrier protein] → NAD(1-) + Cis-octadec-11-enoyl-[acyl-carrier protein] (n-C18:1)  (cytosol)
   Genes: BKNJDOOD_03245

49. Glycerol-3-phosphate acyltransferase (C18:1)
   sn-glycerol 3-phosphate(2-) + Cis-octadec-11-enoyl-[acyl-carrier protein] (n-C18:1) → 1-octadec-11-enoyl-sn-glycerol 3-phosphate + Acyl carrier protein  (cytosol)
   Genes: BKNJDOOD_03543 and BKNJDOOD_05458

50. 1-octadec-7-enoyl-sn-glycerol 3-phosphate O-acyltransferase (n-C18:1)
   1-octadec-11-enoyl-sn-glycerol 3-phosphate + Cis-octadec-11-enoyl-[acyl-carrier protein] (n-C18:1) → Acyl carrier protein + 1,2-dioctadec-11-enoyl-sn-glycerol 3-phosphate  (cytosol)
   Genes: BKNJDOOD_01205

51. UDP-N-acetylglucosamine acyltransferase
   (R)-3-Hydroxytetradecanoyl-[acyl-carrier protein] + UDP-N-acetyl-alpha-D-glucosamine(2-) ⇌ Acyl carrier protein + UDP-3-O-[(3R)-3-hydroxytetradecanoyl]-N-acetylglucosamine(2-)  (cytosol)
   Genes: BKNJDOOD_03543 and BKNJDOOD_04654

52. Acyl-[acyl-carrier-protein] synthetase  (n-C18:1)
   Acyl carrier protein + ATP(4-) + oleate → adenosine 5'-monophosphate(2-) + Cis-octadec-11-enoyl-[acyl-carrier protein] (n-C18:1) + diphosphate(3-)  (cytosol)
   Genes: BKNJDOOD_03543 and BKNJDOOD_01536

53. Acyl-(acyl carrier protein):phosphate acyltransferase (C18:1)
   hydron + Cis-octadec-11-enoyl-[acyl-carrier protein] (n-C18:1) + hydrogenphosphate → Acyl carrier protein + Octadecanoyl-phosphate (n-C18:1)  (cytosol)
   Genes: BKNJDOOD_03543 and BKNJDOOD_03548

54. Acyl-[acyl-carrier-protein] synthetase  (n-C10:0)
   Acyl carrier protein + ATP(4-) + decanoate → adenosine 5'-monophosphate(2-) + Decanoyl-ACP (n-C10:0ACP) + diphosphate(3-)  (cytosol)
   Genes: BKNJDOOD_03543 and BKNJDOOD_01536

55. 3-oxoacyl-[acyl-carrier-protein] synthase (n-C12:0)
   Decanoyl-ACP (n-C10:0ACP) + hydron + Malonyl-[acyl-carrier protein] → 3-Oxododecanoyl-[acyl-carrier protein] + Acyl carrier protein + carbon dioxide  (cytosol)
   Genes: BKNJDOOD_03542 or BKNJDOOD_02158

56. 3-oxoacyl-[acyl-carrier-protein] reductase (n-C12:0)
   3-Oxododecanoyl-[acyl-carrier protein] + hydron + NADPH(4-) ⇌ (R)-3-Hydroxydodecanoyl-[acyl-carrier protein] + NADP(3-)  (cytosol)
   Genes: BKNJDOOD_03544

57. 3-hydroxyacyl-[acyl-carrier-protein] dehydratase (n-C12:0)
   (R)-3-Hydroxydodecanoyl-[acyl-carrier protein] → water + Trans-Dodec-2-enoyl-[acyl-carrier protein]  (cytosol)
   Genes: BKNJDOOD_04656 or BKNJDOOD_03814

58. Enoyl-[acyl-carrier-protein] reductase (NADPH) (n-C12:0)
   hydron + NADPH(4-) + Trans-Dodec-2-enoyl-[acyl-carrier protein] → Dodecanoyl-ACP (n-C12:0ACP) + NADP(3-)  (cytosol)
   Genes: BKNJDOOD_03245

59. Endotoxin Synthesis (lauroyl transferase)
   Dodecanoyl-ACP (n-C12:0ACP) + (KDO)2-lipid IVA(6-) → Acyl carrier protein + KDO(2)-lipid IV(A) with laurate  (cytosol)
   Genes: BKNJDOOD_03589

60. Acyl-[acyl-carrier-protein] synthetase  (n-C8:0)
   Acyl carrier protein + ATP(4-) + octanoate → adenosine 5'-monophosphate(2-) + Octanoyl-ACP (n-C8:0ACP) + diphosphate(3-)  (cytosol)
   Genes: BKNJDOOD_03543 and BKNJDOOD_01536

61. 3-oxoacyl-[acyl-carrier-protein] synthase (n-C10:0)
   hydron + Malonyl-[acyl-carrier protein] + Octanoyl-ACP (n-C8:0ACP) → 3-Oxodecanoyl-[acyl-carrier protein] + Acyl carrier protein + carbon dioxide  (cytosol)
   Genes: BKNJDOOD_02158 or BKNJDOOD_03542

62. 3-oxoacyl-[acyl-carrier-protein] reductase (n-C10:0)
   3-Oxodecanoyl-[acyl-carrier protein] + hydron + NADPH(4-) ⇌ (R)-3-Hydroxydecanoyl-[acyl-carrier protein] + NADP(3-)  (cytosol)
   Genes: BKNJDOOD_03544

63. 3-hydroxyacyl-[acyl-carrier-protein] dehydratase (n-C10:0)
   (R)-3-Hydroxydecanoyl-[acyl-carrier protein] → water + Trans-Dec-2-enoyl-[acyl-carrier protein]  (cytosol)
   Genes: BKNJDOOD_03814 or BKNJDOOD_04656

64. Trans-2-decenoyl-ACP isomerase
   Trans-Dec-2-enoyl-[acyl-carrier protein] ⇌ Cis-dec-3-enoyl-[acyl-carrier protein] (n-C10:1)  (cytosol)
   Genes: BKNJDOOD_03814

65. 3-oxoacyl-[acyl-carrier-protein] synthase (n-C12:1)
   Cis-dec-3-enoyl-[acyl-carrier protein] (n-C10:1) + hydron + Malonyl-[acyl-carrier protein] → 3-oxo-cis-dodec-5-enoyl-[acyl-carrier protein] + Acyl carrier protein + carbon dioxide  (cytosol)
   Genes: BKNJDOOD_02158

66. 3-oxoacyl-[acyl-carrier-protein] reductase (n-C12:1)
   3-oxo-cis-dodec-5-enoyl-[acyl-carrier protein] + hydron + NADPH(4-) → (R)-3-hydroxy-cis-dodec-5-enoyl-[acyl-carrier protein] + NADP(3-)  (cytosol)
   Genes: BKNJDOOD_03544

67. 3-hydroxyacyl-[acyl-carrier-protein] dehydratase (n-C12:1)
   (R)-3-hydroxy-cis-dodec-5-enoyl-[acyl-carrier protein] → water + Trans-3-cis-5-dodecenoyl-[acyl-carrier protein]  (cytosol)
   Genes: BKNJDOOD_03814 or BKNJDOOD_04656

68. Enoyl-[acyl-carrier-protein] reductase (NADPH) (n-C12:1)
   hydron + NADPH(4-) + Trans-3-cis-5-dodecenoyl-[acyl-carrier protein] → Cis-dodec-5-enoyl-[acyl-carrier protein] (n-C12:1) + NADP(3-)  (cytosol)
   Genes: BKNJDOOD_03245

69. 3-oxoacyl-[acyl-carrier-protein] synthase (n-C14:1)
   Cis-dodec-5-enoyl-[acyl-carrier protein] (n-C12:1) + hydron + Malonyl-[acyl-carrier protein] → 3-oxo-cis-myristol-7-eoyl-[acyl-carrier protein] + Acyl carrier protein + carbon dioxide  (cytosol)
   Genes: BKNJDOOD_02158

70. 3-oxoacyl-[acyl-carrier-protein] reductase (n-C14:1)
   3-oxo-cis-myristol-7-eoyl-[acyl-carrier protein] + hydron + NADPH(4-) → (R)-3-hydroxy-cis-myristol-7-eoyl-[acyl-carrier protein] + NADP(3-)  (cytosol)
   Genes: BKNJDOOD_03544

71. 3-hydroxyacyl-[acyl-carrier-protein] dehydratase (n-C14:1)
   (R)-3-hydroxy-cis-myristol-7-eoyl-[acyl-carrier protein] → water + Trans-3-cis-7-myristoleoyl-[acyl-carrier protein]  (cytosol)
   Genes: BKNJDOOD_03814 or BKNJDOOD_04656

72. Enoyl-[acyl-carrier-protein] reductase (NADPH) (n-C14:1)
   hydron + NADPH(4-) + Trans-3-cis-7-myristoleoyl-[acyl-carrier protein] → NADP(3-) + Cis-tetradec-7-enoyl-[acyl-carrier protein] (n-C14:1)  (cytosol)
   Genes: BKNJDOOD_03245

73. Glycerol-3-phosphate acyltransferase (C14:1)
   sn-glycerol 3-phosphate(2-) + Cis-tetradec-7-enoyl-[acyl-carrier protein] (n-C14:1) → 1-tetradec-7-enoyl-sn-glycerol 3-phosphate + Acyl carrier protein  (cytosol)
   Genes: BKNJDOOD_03543 and BKNJDOOD_05458

74. 1-tetradec-7-enoyl-sn-glycerol 3-phosphate O-acyltransferase (n-C14:1)
   1-tetradec-7-enoyl-sn-glycerol 3-phosphate + Cis-tetradec-7-enoyl-[acyl-carrier protein] (n-C14:1) → Acyl carrier protein + 1,2-ditetradec-7-enoyl-sn-glycerol 3-phosphate  (cytosol)
   Genes: BKNJDOOD_01205

75. Acyl-[acyl-carrier-protein] synthetase  (n-C18:0)
   Acyl carrier protein + ATP(4-) + octadecanoate → adenosine 5'-monophosphate(2-) + Octadecanoyl-ACP (n-C18:0ACP) + diphosphate(3-)  (cytosol)
   Genes: BKNJDOOD_03543 and BKNJDOOD_01536

76. Glycerol-3-phosphate acyltransferase (C18:0)
   sn-glycerol 3-phosphate(2-) + Octadecanoyl-ACP (n-C18:0ACP) → 1-stearoyl-sn-glycero-3-phosphate(2-) + Acyl carrier protein  (cytosol)
   Genes: BKNJDOOD_03543 and BKNJDOOD_05458

77. 1-octadecanoyl-sn-glycerol 3-phosphate O-acyltransferase (n-C18:0)
   1-stearoyl-sn-glycero-3-phosphate(2-) + Octadecanoyl-ACP (n-C18:0ACP) → Acyl carrier protein + 1,2-dioctadecanoyl-sn-glycerol 3-phosphate  (cytosol)
   Genes: BKNJDOOD_01205

78. Acyl-[acyl-carrier-protein] synthetase  (n-C12:0)
   Acyl carrier protein + ATP(4-) + dodecanoate → adenosine 5'-monophosphate(2-) + Dodecanoyl-ACP (n-C12:0ACP) + diphosphate(3-)  (cytosol)
   Genes: BKNJDOOD_03543 and BKNJDOOD_01536

79. 1-tetradecanoyl-sn-glycerol 3-phosphate O-acyltransferase (n-C12:0)
   1-lauroyl-sn-glycerol 3-phosphate(2-) + Dodecanoyl-ACP (n-C12:0ACP) → Acyl carrier protein + 1,2-didodecanoyl-sn-glycerol 3-phosphate  (cytosol)
   Genes: BKNJDOOD_01205

80. Phosphatidate phosphatase (n-C12:0)
   water + 1,2-didodecanoyl-sn-glycerol 3-phosphate → 1,2-dilauroyl-sn-glycerol + hydrogenphosphate  (cytosol)
   Genes: BKNJDOOD_03260

81. Diacylglycerol kinase (n-C12:0)
   1,2-dilauroyl-sn-glycerol + ATP(4-) → ADP(3-) + hydron + 1,2-didodecanoyl-sn-glycerol 3-phosphate  (cytosol)
   Genes: BKNJDOOD_05456

82. CDP-diacylglycerol synthetase (n-C12:0)
   CTP(4-) + hydron + 1,2-didodecanoyl-sn-glycerol 3-phosphate → CDP-1,2-didodecanoylglycerol + diphosphate(3-)  (cytosol)
   Genes: BKNJDOOD_04662

83. Phosphatidylglycerol synthase (n-C12:0)
   CDP-1,2-didodecanoylglycerol + sn-glycerol 3-phosphate(2-) → cytidine 5'-monophosphate(2-) + hydron + Phosphatidylglycerophosphate (didodecanoyl, n-C12:0)  (cytosol)
   Genes: BKNJDOOD_02690

84. Phosphatidylglycerol phosphate phosphatase (n-C14:0)
   water + Phosphatidylglycerophosphate (didodecanoyl, n-C12:0) → Phosphatidylglycerol (didodecanoyl, n-C12:0) + hydrogenphosphate  (cytosol)
   Genes: BKNJDOOD_04433 or BKNJDOOD_03260

85. Lysophospholipase L2 (acyltransferase, 2-acyl-glycerophosphoglycerol, n-C12:0)
   2-Acyl-sn-glycero-3-phosphoglycerol (n-C12:0) + Phosphatidylglycerol (didodecanoyl, n-C12:0) → Acyl phosphatidylglycerol (n-C12:0) + sn-glycero-3-phosphoglycerol(1-)  (cytosol)
   Genes: BKNJDOOD_00245

86. Lysophospholipase L2 (acyltransferase, 2-acyl-glycerophosphoethanolamine, n-C12:0)
   2-Acyl-sn-glycero-3-phosphoethanolamine (n-C12:0) + Phosphatidylglycerol (didodecanoyl, n-C12:0) → Acyl phosphatidylglycerol (n-C12:0) + glycerophosphatidylethanolamine  (cytosol)
   Genes: BKNJDOOD_00245

87. FAD reductase
   Flavin adenine dinucleotide oxidized + hydron + NADH(2-) → FADH2(2-) + NAD(1-)  (cytosol)
   Genes: BKNJDOOD_00201

88. Fe(III) reduction
   FADH2(2-) + 2 iron(3+) → Flavin adenine dinucleotide oxidized + 2 iron(2+) + 2 hydron  (cytosol)
   Genes: BKNJDOOD_00201

89. Sirohydrochlorin ferrochelatase
   iron(2+) + Sirohydrochlorin → 3 hydron + siroheme(8-)  (cytosol)
   Genes: BKNJDOOD_00808

90. FMN reductase
   FMN + hydron + NADPH(4-) → FMNH2(2-) + NADP(3-)  (cytosol)
   Genes: BKNJDOOD_00201 or BKNJDOOD_03826 or (BKNJDOOD_01721 and BKNJDOOD_01722)

91. FMNH2-dependent monooxygenase
   FMNH2(2-) + isethionate + dioxygen → FMN + (Z)-1,2-ethenediol + water + hydron + sulfite  (cytosol)
   Genes: BKNJDOOD_03829

92. Acid phosphatase (FMN)
   FMN + water → hydrogenphosphate + riboflavin  (cytosol)
   Genes: BKNJDOOD_00259 or BKNJDOOD_04399 or BKNJDOOD_03988

93. Riboflavin kinase
   ATP(4-) + riboflavin → ADP(3-) + FMN + hydron  (cytosol)
   Genes: BKNJDOOD_04850

94. FMN reductase
   FMN + hydron + NADH(2-) → FMNH2(2-) + NAD(1-)  (cytosol)
   Genes: BKNJDOOD_03826 or BKNJDOOD_00201

95. FMNH2-dependent monooxygenase (ethanesulfonate)
   ethanesulfonate + FMNH2(2-) + dioxygen → acetaldehyde + FMN + water + hydron + sulfite  (cytosol)
   Genes: BKNJDOOD_03829

96. 5,10-methylenetetrahydrofolate reductase (NADH)
   2 hydron + (6R)-5,10-methylenetetrahydrofolate(2-) + NADH(2-) → 5-Methyltetrahydrofolate + NAD(1-)  (cytosol)
   Genes: BKNJDOOD_00087

97. Methionine synthase
   5-Methyltetrahydrofolate + L-homocysteine zwitterion → hydron + L-methionine + (6S)-5,6,7,8-tetrahydrofolate(2-)  (cytosol)
   Genes: BKNJDOOD_05497 or BKNJDOOD_00240

98. Beta-ketoacyl-ACP synthase (2)
   acetyl-CoA(4-) + hydron + Malonyl-[acyl-carrier protein] → Acetoacetyl-ACP + carbon dioxide + coenzyme A(4-)  (cytosol)
   Genes: BKNJDOOD_03547

99. 3-oxoacyl-[acyl-carrier-protein] reductase (n-C4:0)
   Acetoacetyl-ACP + hydron + NADPH(4-) ⇌ (3R)-3-Hydroxyacyl-[acyl-carrier protein] + NADP(3-)  (cytosol)
   Genes: BKNJDOOD_03544

100. 3-hydroxyacyl-[acyl-carrier-protein] dehydratase (n-C4:0)
   (3R)-3-Hydroxyacyl-[acyl-carrier protein] → But-2-enoyl-[acyl-carrier protein] + water  (cytosol)
   Genes: BKNJDOOD_03814 or BKNJDOOD_04656

101. Enoyl-[acyl-carrier-protein] reductase (NADPH) (n-C4:0)
   But-2-enoyl-[acyl-carrier protein] + hydron + NADPH(4-) → Butyryl-ACP (n-C4:0ACP) + NADP(3-)  (cytosol)
   Genes: BKNJDOOD_03245

102. 3-oxoacyl-[acyl-carrier-protein] synthase (n-C6:0)
   Butyryl-ACP (n-C4:0ACP) + hydron + Malonyl-[acyl-carrier protein] → 3-Oxohexanoyl-[acyl-carrier protein] + Acyl carrier protein + carbon dioxide  (cytosol)
   Genes: BKNJDOOD_03542 or BKNJDOOD_02158

103. 3-oxoacyl-[acyl-carrier-protein] reductase (n-C6:0)
   3-Oxohexanoyl-[acyl-carrier protein] + hydron + NADPH(4-) ⇌ (R)-3-Hydroxyhexanoyl-[acyl-carrier protein] + NADP(3-)  (cytosol)
   Genes: BKNJDOOD_03544

104. 3-hydroxyacyl-[acyl-carrier-protein] dehydratase (n-C6:0)
   (R)-3-Hydroxyhexanoyl-[acyl-carrier protein] → water + Trans-Hex-2-enoyl-[acyl-carrier protein]  (cytosol)
   Genes: BKNJDOOD_03814 or BKNJDOOD_04656

105. Enoyl-[acyl-carrier-protein] reductase (NADPH) (n-C6:0)
   hydron + NADPH(4-) + Trans-Hex-2-enoyl-[acyl-carrier protein] → Hexanoyl-ACP (n-C6:0ACP) + NADP(3-)  (cytosol)
   Genes: BKNJDOOD_03245

106. 3-oxoacyl-[acyl-carrier-protein] synthase (n-C8:0)
   hydron + Hexanoyl-ACP (n-C6:0ACP) + Malonyl-[acyl-carrier protein] → 3-Oxooctanoyl-[acyl-carrier protein] + Acyl carrier protein + carbon dioxide  (cytosol)
   Genes: BKNJDOOD_02158 or BKNJDOOD_03542

107. 3-oxoacyl-[acyl-carrier-protein] reductase (n-C8:0)
   3-Oxooctanoyl-[acyl-carrier protein] + hydron + NADPH(4-) ⇌ (R)-3-Hydroxyoctanoyl-[acyl-carrier protein] + NADP(3-)  (cytosol)
   Genes: BKNJDOOD_03544

108. 3-hydroxyacyl-[acyl-carrier-protein] dehydratase (n-C8:0)
   (R)-3-Hydroxyoctanoyl-[acyl-carrier protein] → water + Trans-Oct-2-enoyl-[acyl-carrier protein]  (cytosol)
   Genes: BKNJDOOD_03814 or BKNJDOOD_04656

109. Enoyl-[acyl-carrier-protein] reductase (NADPH) (n-C8:0)
   hydron + NADPH(4-) + Trans-Oct-2-enoyl-[acyl-carrier protein] → NADP(3-) + Octanoyl-ACP (n-C8:0ACP)  (cytosol)
   Genes: BKNJDOOD_03245

110. Fatty-acyl-ACP hydrolase
   water + Octanoyl-ACP (n-C8:0ACP) → Acyl carrier protein + hydron + octanoate  (cytosol)
   Genes: BKNJDOOD_04448

111. CDP-diacylglycerol synthetase (n-C16:1)
   CTP(4-) + hydron + 1,2-dihexadec-9-enoyl-sn-glycerol 3-phosphate → CDP-1,2-dihexadec-9-enoylglycerol + diphosphate(3-)  (cytosol)
   Genes: BKNJDOOD_04662

112. CDP-Diacylglycerol pyrophostatase (n-C16:1)
   CDP-1,2-dihexadec-9-enoylglycerol + water → cytidine 5'-monophosphate(2-) + 2 hydron + 1,2-dihexadec-9-enoyl-sn-glycerol 3-phosphate  (cytosol)
   Genes: BKNJDOOD_00115

113. Phosphatidate phosphatase (n-C16:1)
   water + 1,2-dihexadec-9-enoyl-sn-glycerol 3-phosphate → 1,2-di-palmitoleoyl-2-sn-glycerol + hydrogenphosphate  (cytosol)
   Genes: BKNJDOOD_03260

114. Diacylglycerol kinase (n-C16:1)
   1,2-di-palmitoleoyl-2-sn-glycerol + ATP(4-) → ADP(3-) + hydron + 1,2-dihexadec-9-enoyl-sn-glycerol 3-phosphate  (cytosol)
   Genes: BKNJDOOD_05456

115. Ribonucleoside-diphosphate reductase (ADP) (glutaredoxin)
   ADP(3-) + Glutaredoxin (reduced) → dADP(3-) + Glutaredoxin (oxidized) + water  (cytosol)
   Genes: (BKNJDOOD_01821 and BKNJDOOD_01818 and BKNJDOOD_03578) or (BKNJDOOD_01821 and BKNJDOOD_01818 and BKNJDOOD_00489) or (BKNJDOOD_03929 and BKNJDOOD_01821 and BKNJDOOD_01818) or (BKNJDOOD_01821 and BKNJDOOD_01818 and BKNJDOOD_02965)

116. Glutaredoxin reductase
   Glutaredoxin (oxidized) + 2 glutathionate(1-) → Glutaredoxin (reduced) + glutathione disulfide(2-)  (cytosol)
   Genes: BKNJDOOD_03578 or BKNJDOOD_00489 or BKNJDOOD_02965 or BKNJDOOD_03929

117. Ribonucleoside-diphosphate reductase (CDP) (glutaredoxin)
   CDP(3-) + Glutaredoxin (reduced) → dCDP(3-) + Glutaredoxin (oxidized) + water  (cytosol)
   Genes: (BKNJDOOD_03929 and BKNJDOOD_01821 and BKNJDOOD_01818) or (BKNJDOOD_01821 and BKNJDOOD_01818 and BKNJDOOD_00489) or (BKNJDOOD_01821 and BKNJDOOD_01818 and BKNJDOOD_03578) or (BKNJDOOD_01821 and BKNJDOOD_01818 and BKNJDOOD_02965)

118. Ribonucleoside-diphosphate reductase (UDP) (glutaredoxin)
   Glutaredoxin (reduced) + UDP(3-) → dUDP(3-) + Glutaredoxin (oxidized) + water  (cytosol)
   Genes: (BKNJDOOD_03929 and BKNJDOOD_01821 and BKNJDOOD_01818) or (BKNJDOOD_01821 and BKNJDOOD_01818 and BKNJDOOD_00489) or (BKNJDOOD_01821 and BKNJDOOD_01818 and BKNJDOOD_02965) or (BKNJDOOD_01821 and BKNJDOOD_01818 and BKNJDOOD_03578)

119. Phosphoadenylyl-sulfate reductase (glutaredoxin)
   Glutaredoxin (reduced) + 3'-phosphonato-5'-adenylyl sulfate(4-) → Glutaredoxin (oxidized) + 2 hydron + adenosine 3',5'-bismonophosphate(4-) + sulfite  (cytosol)
   Genes: (BKNJDOOD_00489 and BKNJDOOD_01723) or (BKNJDOOD_03929 and BKNJDOOD_01723) or (BKNJDOOD_03578 and BKNJDOOD_01723) or (BKNJDOOD_02965 and BKNJDOOD_01723)

120. CDP-diacylglycerol synthetase (n-C18:1)
   CTP(4-) + hydron + 1,2-dioctadec-11-enoyl-sn-glycerol 3-phosphate → CDP-1,2-dioctadec-11-enoylglycerol + diphosphate(3-)  (cytosol)
   Genes: BKNJDOOD_04662

121. CDP-Diacylglycerol pyrophostatase (n-C18:1)
   CDP-1,2-dioctadec-11-enoylglycerol + water → cytidine 5'-monophosphate(2-) + 2 hydron + 1,2-dioctadec-11-enoyl-sn-glycerol 3-phosphate  (cytosol)
   Genes: BKNJDOOD_00115

122. Phosphatidate phosphatase (n-C18:1)
   water + 1,2-dioctadec-11-enoyl-sn-glycerol 3-phosphate → 1,2-di-[(11Z)-octadecenoyl]glycerol + hydrogenphosphate  (cytosol)
   Genes: BKNJDOOD_03260

123. Diacylglycerol kinase (n-C18:1)
   1,2-di-[(11Z)-octadecenoyl]glycerol + ATP(4-) → ADP(3-) + hydron + 1,2-dioctadec-11-enoyl-sn-glycerol 3-phosphate  (cytosol)
   Genes: BKNJDOOD_05456

124. Enoyl-[acyl-carrier-protein] reductase (NADH) (n-C14:1)
   hydron + NADH(2-) + Trans-3-cis-7-myristoleoyl-[acyl-carrier protein] → NAD(1-) + Cis-tetradec-7-enoyl-[acyl-carrier protein] (n-C14:1)  (cytosol)
   Genes: BKNJDOOD_03245

125. Fatty-acyl-ACP hydrolase
   water + Cis-tetradec-7-enoyl-[acyl-carrier protein] (n-C14:1) → Acyl carrier protein + hydron + myristoleate  (cytosol)
   Genes: BKNJDOOD_04448

126. Enoyl-[acyl-carrier-protein] reductase (NADPH) (n-C18:1)
   hydron + NADPH(4-) + Trans-3-cis-11-vacceoyl-[acyl-carrier protein] → NADP(3-) + Cis-octadec-11-enoyl-[acyl-carrier protein] (n-C18:1)  (cytosol)
   Genes: BKNJDOOD_03245

127. 3-oxoacyl-[acyl-carrier-protein] reductase (n-C14:0)
   3-Oxotetradecanoyl-[acyl-carrier protein] + hydron + NADPH(4-) ⇌ (R)-3-Hydroxytetradecanoyl-[acyl-carrier protein] + NADP(3-)  (cytosol)
   Genes: BKNJDOOD_03544

128. UDP-3-O-(3-hydroxymyristoyl)glucosamine acyltransferase
   (R)-3-Hydroxytetradecanoyl-[acyl-carrier protein] + UDP-3-O-[(3R)-3-hydroxytetradecanoyl]-alpha-D-glucosamine(1-) → Acyl carrier protein + hydron + UDP-2,3-bis(3-hydroxytetradecanoyl)glucosamine  (cytosol)
   Genes: BKNJDOOD_04657

129. UDP-sugar hydrolase
   water + UDP-2,3-bis(3-hydroxytetradecanoyl)glucosamine → 2 hydron + lipid X(2-) + uridine 5'-monophosphate(2-)  (cytosol)
   Genes: BKNJDOOD_04308

130. CDP-diacylglycerol synthetase (n-C14:0)
   CTP(4-) + hydron + 1,2-dimyrsitoylphosphatidate(2-) → CDP-1,2-ditetradecanoylglycerol + diphosphate(3-)  (cytosol)
   Genes: BKNJDOOD_04662

131. Phosphatidylserine syntase (n-C14:0)
   CDP-1,2-ditetradecanoylglycerol + L-serine → cytidine 5'-monophosphate(2-) + hydron + Phosphatidylserine (ditetradecanoyl, n-C14:0)  (cytosol)
   Genes: BKNJDOOD_01890

132. Phosphatidylserine decarboxylase (n-C14:0)
   hydron + Phosphatidylserine (ditetradecanoyl, n-C14:0) → carbon dioxide + Phosphatidylethanolamine (ditetradecanoyl, n-C14:0)  (cytosol)
   Genes: BKNJDOOD_05286

133. CDP-diacylglycerol synthetase (n-C18:0)
   CTP(4-) + hydron + 1,2-dioctadecanoyl-sn-glycerol 3-phosphate → CDP-1,2-dioctadecanoylglycerol + diphosphate(3-)  (cytosol)
   Genes: BKNJDOOD_04662

134. Phosphatidylglycerol synthase (n-C18:0)
   CDP-1,2-dioctadecanoylglycerol + sn-glycerol 3-phosphate(2-) → cytidine 5'-monophosphate(2-) + hydron + Phosphatidylglycerophosphate (dioctadecanoyl, n-C18:0)  (cytosol)
   Genes: BKNJDOOD_02690

135. Phosphatidylglycerol phosphate phosphatase (n-C18:0)
   water + Phosphatidylglycerophosphate (dioctadecanoyl, n-C18:0) → Phosphatidylglycerol (dioctadecanoyl, n-C18:0) + hydrogenphosphate  (cytosol)
   Genes: BKNJDOOD_04433 or BKNJDOOD_03260

136. Lysophospholipase L2 (acyltransferase, 2-acyl-glycerophosphoglycerol, n-C18:0)
   2-Acyl-sn-glycero-3-phosphoglycerol (n-C18:0) + Phosphatidylglycerol (dioctadecanoyl, n-C18:0) → Acyl phosphatidylglycerol (n-C18:0) + sn-glycero-3-phosphoglycerol(1-)  (cytosol)
   Genes: BKNJDOOD_00245

137. Lysophospholipase L2 (acyltransferase, 2-acyl-glycerophosphoethanolamine, n-C18:0)
   2-octadecanoyl-sn-glycero-3-phosphoethanolamine + Phosphatidylglycerol (dioctadecanoyl, n-C18:0) → Acyl phosphatidylglycerol (n-C18:0) + glycerophosphatidylethanolamine  (cytosol)
   Genes: BKNJDOOD_00245

138. CDP-diacylglycerol synthetase (n-C14:1)
   CTP(4-) + hydron + 1,2-ditetradec-7-enoyl-sn-glycerol 3-phosphate → CDP-1,2-ditetradec-7-enoylglycerol + diphosphate(3-)  (cytosol)
   Genes: BKNJDOOD_04662

139. CDP-Diacylglycerol pyrophostatase (n-C14:1)
   CDP-1,2-ditetradec-7-enoylglycerol + water → cytidine 5'-monophosphate(2-) + 2 hydron + 1,2-ditetradec-7-enoyl-sn-glycerol 3-phosphate  (cytosol)
   Genes: BKNJDOOD_00115

140. Phosphatidate phosphatase (n-C14:1)
   water + 1,2-ditetradec-7-enoyl-sn-glycerol 3-phosphate → 1,2-di-(7Z-tetradecenoyl)-sn-glycerol + hydrogenphosphate  (cytosol)
   Genes: BKNJDOOD_03260

141. Diacylglycerol kinase (n-C14:1)
   1,2-di-(7Z-tetradecenoyl)-sn-glycerol + ATP(4-) → ADP(3-) + hydron + 1,2-ditetradec-7-enoyl-sn-glycerol 3-phosphate  (cytosol)
   Genes: BKNJDOOD_05456

142. Enoyl-[acyl-carrier-protein] reductase (NADH) (n-C18:0)
   hydron + NADH(2-) + Trans-octadec-2-enoyl-[acyl-carrier protein] → NAD(1-) + Octadecanoyl-ACP (n-C18:0ACP)  (cytosol)
   Genes: BKNJDOOD_03245

143. Acyl-(acyl carrier protein):phosphate acyltransferase (C18:0)
   hydron + Octadecanoyl-ACP (n-C18:0ACP) + hydrogenphosphate → Acyl carrier protein + Octadecanoyl-phosphate (n-C18:0)  (cytosol)
   Genes: BKNJDOOD_03543 and BKNJDOOD_03548

144. Acyl-phosphate:glycerol-3-phosphate acyltransferase (C18:0)
   sn-glycerol 3-phosphate(2-) + Octadecanoyl-phosphate (n-C18:0) → 1-stearoyl-sn-glycero-3-phosphate(2-) + hydron + hydrogenphosphate  (cytosol)
   Genes: BKNJDOOD_01147